Pyrimidine synthesis in Helicobacter pylori GAM118Bi
Subsystem of AGORA2 Helicobacter pylori GAM118Bi, a genome-scale metabolic model of Helicobacter pylori GAM118Bi, version 2.01. It holds 10 reactions and 11 genes.
Reactions are grouped by the subsystem they have in other AGORA2 strains.

1. Carbamoyl-Phosphate Synthase (Glutamine-Hydrolysing) (CBPS), EC 6.3.5.5
   2 ATP + L-glutamine + H2O + Bicarbonate -> 2 ADP + Carbamoyl phosphate + L-glutamate + 2 H+ + phosphate  (cytoplasm)
   Genes: 1159027.3.1364_1.peg or 1159027.3.227_4.peg

2. aspartate carbamoyltransferase (ASPCT), EC 2.1.3.2
   L-aspartate + Carbamoyl phosphate -> N-Carbamoyl-L-aspartate + H+ + phosphate  (cytoplasm)
   Genes: 1159027.3.1529_5.peg

3. Dihydroorotase (DHORTS), EC 3.5.2.3
   (S)-dihydroorotate + H2O <-> N-Carbamoyl-L-aspartate + H+  (cytoplasm)
   Genes: 1159027.3.1166_6.peg

4. CTP Synthase (Glutamine) (CTPS2), EC 6.3.4.2
   ATP + L-glutamine + H2O + UTP -> ADP + CTP + L-glutamate + 2 H+ + phosphate  (cytoplasm)
   Genes: 1159027.3.1548_19.peg

5. dihydoorotic acid dehydrogenase (quinone8) (DHORD2), EC 1.3.5.2
   (S)-dihydroorotate + Ubiquinone-8 -> Orotate + Ubiquinol-8  (cytoplasm)
   Genes: 1159027.3.1455_7.peg

6. Orotidine-5-phosphate pyrophosphate phosphoribosyltransferase (OROTPT), EC 2.4.2.10
   Orotate + 5-Phospho-alpha-D-ribose 1-diphosphate -> Orotidine 5-phosphate + Diphosphate  (cytoplasm)
   Genes: 1159027.3.831_13.peg

7. Orotidine-5-Phosphate Decarboxylase (OMPDC), EC 4.1.1.23
   H+ + Orotidine 5-phosphate -> CO2 + UMP  (cytoplasm)
   Genes: 1159027.3.971_14.peg

8. dihydroorotic acid (menaquinone-8) (DHORD5), EC 1.3.5.2
   (S)-dihydroorotate + Menaquinone 8 -> Menaquinol 8 + Orotate  (cytoplasm)
   Genes: 1159027.3.1455_7.peg

9. Uridine Kinase (ATP:Uridine) (URIK1), EC 2.7.1.213, 2.7.1.48
   ATP + Uridine -> ADP + H+ + UMP  (cytoplasm)

10. yUMP synthetase (YUMPS), EC 4.2.1.70
   alpha-D-Ribose 5-phosphate + uracil <-> H2O + Pseudouridine 5-phosphate  (cytoplasm)
   Genes: (HMPREF1399_RS03085 and unknown gene) or (HMPREF1399_RS07205 and unknown gene and HMPREF1399_RS03570 and unknown genes

Genes: 1159027.3.1529_5.peg, 1159027.3.1364_1.peg, 1159027.3.227_4.peg, 1159027.3.1548_19.peg, 1159027.3.1455_7.peg, 1159027.3.1166_6.peg, 1159027.3.971_14.peg, 1159027.3.831_13.peg, HMPREF1399_RS03085, HMPREF1399_RS07205, HMPREF1399_RS03570